Model Exported from COBRA Toolbox (emilpaulitz/PCM): MetaCyc:assimilatory sulfate reduction II
Organism: Arabidopsis thaliana
3 reactions and 6 genes.

1. APS reductase, EC 1.8.4.9
   2 Glutathione + Adenosine 5-phosphosulfate → Adenosine 5-monophosphate + 2 H+, proton + Sulfite + Glutathione disulfide  (chloroplast)
   Genes: EZV62_026290
   Rhea 14141, 14142; KEGG R05717; MetaNetX MNXR188165

2. ATP sulfurylase, EC 2.7.7.4
   Adenosine 5-triphosphate + Sulfate + H+, proton → Diphosphate, Pyrophosphate + Adenosine 5-phosphosulfate  (chloroplast)
   Genes: EZV62_000717 or lcl_VAHF01000001.1_prot_TXG72138.1_717 or lcl_VAHF01000010.1_prot_TXG52086.1_269
   Rhea 18133, 18134; KEGG R00529; MetaNetX MNXR188820

3. SO3 reductase, EC 1.8.7.1
   7 H+, proton + Sulfite + 6 Reduced ferredoxin → 3 H2O, water + 6 Oxidized ferredoxin + Hydrosulfide  (chloroplast)
   Genes: EZV62_001866 or lcl_VAHF01000001.1_prot_TXG73287.1_1866
   KEGG R00859; MetaNetX MNXR104653